A KEGG organism pathway
Organism: Legionella pneumophila 2300/99 Alcoy (serogroup 1) (Prokaryotes > Bacteria > other Gammaproteobacteria > Legionella)
Projected from a reference pathway through KEGG orthologs, so not all of it need apply to this organism.

Reaction sequence 1:
Step 1: L-Glutamate => L-Glutamyl-tRNA(Glu). tRNA(Glu) + L-Glutamate + ATP <=> L-Glutamyl-tRNA(Glu) + Diphosphate + AMP (R05578, EC 6.1.1.17). Catalysed by glutamyl-tRNA synthetase: glnS (lpa_02766).
Step 2: L-Glutamyl-tRNA(Glu) => (S)-4-Amino-5-oxopentanoate. L-Glutamyl-tRNA(Glu) + NADPH + H+ <=> (S)-4-Amino-5-oxopentanoate + tRNA(Glu) + NADP+ (R04109, EC 1.2.1.70). Catalysed by glutamyl-tRNA reductase: lpa_03345.
Step 3: (S)-4-Amino-5-oxopentanoate => 5-Aminolevulinate. 5-Aminolevulinate <=> (S)-4-Amino-5-oxopentanoate (R02272, EC 5.4.3.8). Catalysed by glutamate-1-semialdehyde 2,1-aminomutase: hemL (lpa_02231).
Step 4: 5-Aminolevulinate => Porphobilinogen. 2 5-Aminolevulinate <=> Porphobilinogen + 2 H2O (R00036, EC 4.2.1.24). Catalysed by porphobilinogen synthase: hemB (lpa_02613).
Step 5: Porphobilinogen => Hydroxymethylbilane. 4 Porphobilinogen + H2O <=> Hydroxymethylbilane + 4 Ammonia (R00084, EC 2.5.1.61). Catalysed by hydroxymethylbilane synthase: hemC (lpa_03992).
Step 6: Hydroxymethylbilane => Uroporphyrinogen III. Hydroxymethylbilane <=> Uroporphyrinogen III + H2O (R03165, EC 4.2.1.75). Catalysed by uroporphyrinogen-III synthase: hemD (lpa_03993).
Step 7: Uroporphyrinogen III => Coproporphyrinogen III. Uroporphyrinogen III <=> Coproporphyrinogen III + 4 CO2 (R03197, EC 4.1.1.37). Catalysed by uroporphyrinogen decarboxylase: hemE (lpa_02960).
Step 8: Coproporphyrinogen III => Protoporphyrinogen IX. Coproporphyrinogen III + Oxygen <=> Protoporphyrinogen IX + 2 CO2 + 2 H2O (R03220, EC 1.3.3.3). Catalysed by coproporphyrinogen III oxidase: hemF (lpa_01883).
Step 9: Protoporphyrinogen IX => Protoporphyrin. Protoporphyrinogen IX + 3 Acceptor <=> Protoporphyrin + 3 Reduced acceptor (R12605, EC 1.3.99.-). Catalysed by protoporphyrinogen IX oxidase: lpa_02235.
Step 10: Protoporphyrin => Heme. Protoporphyrin + Fe2+ <=> Heme + 2 H+ (R00310, EC 4.98.1.1). Catalysed by protoporphyrin/coproporphyrin ferrochelatase: hemH (lpa_00661).

Further reactions:
  Uroporphyrinogen III => Precorrin 2. 2 S-Adenosyl-L-methionine + Uroporphyrinogen III <=> 2 S-Adenosyl-L-homocysteine + Precorrin 2 (R03194, EC 2.1.1.107). Catalysed by uroporphyrin-III C-methyltransferase: hemX (lpa_03994).
  Coproporphyrin III => Fe-coproporphyrin III. Fe-coproporphyrin III + 2 H+ <=> Coproporphyrin III + Fe2+ (R11329, EC 4.99.1.9). Catalysed by protoporphyrin/coproporphyrin ferrochelatase: hemH.
  Uroporphyrinogen I => Coproporphyrinogen I. Uroporphyrinogen I <=> Coproporphyrinogen I + 4 CO2 (R04972, EC 4.1.1.37). Catalysed by uroporphyrinogen decarboxylase: hemE.
  Fe2+ => Fe3+. Oxygen + 4 Fe2+ + 4 H+ <=> 4 Fe3+ + 2 H2O (R00078, EC 1.16.3.1). Catalysed by bacterioferritin: lpa_03487.
  Heme => Heme O. Heme + H2O + trans,trans-Farnesyl diphosphate <=> Heme O + Diphosphate (R07411, EC 2.5.1.141). Catalysed by heme o synthase: lpa_00647.
  Heme O => Heme A. Heme O + H2O + 2 Acceptor <=> Heme A + 2 Reduced acceptor (R07412, EC 1.17.99.9). Catalysed by heme a synthase: ctaA (lpa_00645).
  Heme => Biliverdin + Fe2+. Heme + 6 Reduced ferredoxin + 3 Oxygen + 6 H+ <=> Biliverdin + Fe2+ + CO + 6 Oxidized ferredoxin + 3 H2O (R11579, EC 1.14.15.20). Catalysed by heme oxygenase (biliverdin-producing, ferredoxin): lpa_00413.

The pathway described above: Porphyrin metabolism - Legionella pneumophila 2300/99 Alcoy (serogroup 1)
KEGG pathway lpa00860
Class: Metabolism > Metabolism of cofactors and vitamins

Porphyrins are a group of chemical compounds with the backbone ring structure consisting of four linked pyrrole units. Metal complexes of porphyrins, as well as those of corrinoids with the one-carbon shorter ring structure, play important biological roles. They include iron-containing heme, magnesium-containing chlorophyll, nickel-containing coenzyme F430 and cobalt-containing cobamide (such as vitamin B12 coenzyme) as shown in this map.

Modules complete in this genome:
  Heme biosynthesis, plants and bacteria, glutamate => heme (M00121)
